One subsystem of BiGGr 511145_185, a genome-scale metabolic model of Escherichia coli str. K-12 substr. MG1655 (genome 511145.185): 18 reactions and 32 genes.
The model file names no subsystems; reactions are grouped by the subsystem or pathway that their identifiers have in BiGG, VMH, KEGG or MetaCyc, so a group may be only a fragment of its pathway.

1. Glucose-1-phosphatase, EC 3.1.3.10
   D-glucopyranose 1-phosphate(2-) + H2O -> D-glucopyranose + phosphate  (cytosol)
   Genes: HJCJAKPC_01244 or HJCJAKPC_04072 or HJCJAKPC_04256

2. hexokinase (D-glucose:ATP), EC 2.7.1.1, 2.7.1.2
   ATP(4-) + D-glucopyranose -> ADP(3-) + D-glucopyranose 6-phosphate(2-) + hydron  (cytosol)
   Genes: HJCJAKPC_01149

3. pyruvate kinase, EC 2.7.1.40
   ADP(3-) + hydron + phosphonatoenolpyruvate -> ATP(4-) + pyruvate  (cytosol)
   Genes: HJCJAKPC_01679 or HJCJAKPC_01862

4. glucose-1-phosphate adenylyltransferase, EC 2.7.7.27
   ATP(4-) + D-glucopyranose 1-phosphate(2-) + hydron -> ADP alpha-D-glucoside(2-) + diphosphate(3-)  (cytosol)
   Genes: HJCJAKPC_00116

5. phosphoenolpyruvate synthase, EC 2.7.9.2
   ATP(4-) + H2O + pyruvate -> adenosine 5'-monophosphate(2-) + 2 hydron + phosphonatoenolpyruvate + phosphate  (cytosol)
   Genes: HJCJAKPC_01835

6. glyceraldehyde-3-phosphate dehydrogenase, EC 1.2.1.12, 1.2.1.59
   glyceraldehyde 3-phosphate(2-) + NAD(1-) + phosphate <-> 3-phosphonato-D-glyceroyl phosphate(4-) + hydron + NADH(2-)  (cytosol)
   Genes: HJCJAKPC_01758 or HJCJAKPC_02124

7. phosphoglycerate kinase, EC 2.7.2.3
   3-phosphonato-D-glycerate(3-) + ATP(4-) <-> 3-phosphonato-D-glyceroyl phosphate(4-) + ADP(3-)  (cytosol)
   Genes: HJCJAKPC_00609

8. enolase, EC 4.2.1.11
   2-phosphonato-D-glycerate(3-) <-> H2O + phosphonatoenolpyruvate  (cytosol)
   Genes: HJCJAKPC_00756

9. phosphofructokinase, EC 2.7.1.11
   ATP(4-) + beta-D-fructofuranose 6-phosphate(2-) -> ADP(3-) + beta-D-fructofuranose 1,6-bisphosphate(4-) + hydron  (cytosol)
   Genes: HJCJAKPC_04039 or HJCJAKPC_01814

10. fructose-bisphosphatase, EC 3.1.3.11
   beta-D-fructofuranose 1,6-bisphosphate(4-) + H2O -> beta-D-fructofuranose 6-phosphate(2-) + phosphate  (cytosol)
   Genes: HJCJAKPC_03716 or HJCJAKPC_04030 or HJCJAKPC_00605 or HJCJAKPC_04256

11. glucose-6-phosphate isomerase, EC 5.3.1.9
   D-glucopyranose 6-phosphate(2-) <-> beta-D-fructofuranose 6-phosphate(2-)  (cytosol)
   Genes: HJCJAKPC_03930

12. fructose 6-phosphate aldolase, EC 4.1.2
   beta-D-fructofuranose 6-phosphate(2-) <-> dihydroxyacetone + glyceraldehyde 3-phosphate(2-)  (cytosol)
   Genes: HJCJAKPC_02715 or HJCJAKPC_04009

13. fructose-bisphosphate aldolase, EC 4.1.2.13
   beta-D-fructofuranose 1,6-bisphosphate(4-) <-> glycerone phosphate(2-) + glyceraldehyde 3-phosphate(2-)  (cytosol)
   Genes: HJCJAKPC_00610 or HJCJAKPC_01445

14. triose-phosphate isomerase, EC 5.3.1.1
   glycerone phosphate(2-) <-> glyceraldehyde 3-phosphate(2-)  (cytosol)
   Genes: HJCJAKPC_04036

15. pyruvate dehydrogenase, EC 1.2.1, 1.2.1.51, 1.2.4.1
   coenzyme A(4-) + NAD(1-) + pyruvate -> acetyl-CoA(4-) + CO2 + NADH(2-)  (cytosol)
   Genes: HJCJAKPC_03432 and HJCJAKPC_03431 and HJCJAKPC_03433

16. glucose-6-phosphate phosphatase, EC 3.1.3.58, 3.1.3.9
   D-glucopyranose 6-phosphate(2-) + H2O -> D-glucopyranose + phosphate  (cytosol)
   Genes: HJCJAKPC_02718 or HJCJAKPC_04130 or HJCJAKPC_01244

17. Glucose-1-phosphatase, EC 3.1.3.10
   D-glucopyranose 1-phosphate(2-) + H2O -> D-glucopyranose + phosphate  (periplasm)
   Genes: HJCJAKPC_02537 or HJCJAKPC_03156

18. phosphoglycerate mutase, EC 5.4.2.1, 5.4.2.11, 5.4.2.12
   2-phosphonato-D-glycerate(3-) <-> 3-phosphonato-D-glycerate(3-)  (cytosol)
   Genes: HJCJAKPC_02785 or HJCJAKPC_04345

Subsystem: Glycolysis / Gluconeogenesis